2702.333 (emmamglass/bacterialvaginosis_interactions): Glycolysis / Gluconeogenesis
Organism: Gardnerella vaginalis
15 reactions and 19 genes.
The model file names no subsystems; reactions are grouped by the subsystem or pathway that their identifiers have in BiGG, VMH, KEGG or MetaCyc, so a group may be only a fragment of its pathway.
Identifiers like gva:HMPREF0424_0343 are KEGG genes, often of other species, which seem to stand in for this genome's matching genes.

reaction | equation | compartment | EC | gene rule | PMID
rxn38399_c: RXN-6182 | 6-O-phosphonato-alpha-D-glucopyranose ⇌ 6-O-phosphonato-beta-D-fructofuranose | cytosol | 5.3.1.9 | gva:HMPREF0424_0343 or sniv:SFSGTM_15350 | -
rxn34240_c: (S)-Lactate:NAD+ oxidoreductase | L-Lactate + NAD ⇌ NADH + Pyruvate + H+ | cytosol | 1.1.1.27 | gva:HMPREF0424_0663 | -
rxn35242_c: ATP:pyruvate 2-O-phosphotransferase | ADP + Phosphoenolpyruvate + H+ ⇌ ATP + Pyruvate | cytosol | 2.7.1.40 | gva:HMPREF0424_0607 | -
rxn31361_c: pyruvate dehydrogenase E1 component alpha subunit | Pyruvate + TPP + H+ → CO2 + 2-Hydroxyethyl-ThPP | cytosol | 1.2.4.1, 2.2.1.6, 4.1.1.1 | gva:HMPREF0424_1043 | -
rxn38257_c: 3-PGK | 3-Phosphoglycerate + ATP ⇌ 1,3-Bisphospho-D-glycerate + ADP | cytosol | 2.7.2.3 | dsd:GD606_04755 or gva:HMPREF0424_0908 | -
rxn38113_c: 3-phosphoglyceraldehyde dehydrogenase | NAD + Phosphate + Glyceraldehyde3-phosphate ⇌ NADH + H+ + 1,3-Bisphospho-D-glycerate | cytosol | 1.2.1.12, 1.2.1.59 | gva:HMPREF0424_0471 | -
rxn33867_c: Phosphoglucomutase | Glucose-1-phosphate ⇌ D-glucose-6-phosphate | cytosol | 5.4.2.2, 5.4.2.5 | stur:STURON_00823 or gva:HMPREF0424_0298 | -
rxn34220_c: Glucose-6-Phosphate Isomerase | D-glucose-6-phosphate ⇌ beta-D-Glucose 6-phosphate | cytosol | 5.1.3.15, 5.3.1.9 | gva:HMPREF0424_0343 or sniv:SFSGTM_15350 | -
rxn33486_c: Glucose-6-Phosphate Isomerase | beta-D-Glucose 6-phosphate ⇌ D-fructose-6-phosphate | cytosol | 5.3.1.9 | gva:HMPREF0424_0343 or sniv:SFSGTM_15350 | -
rxn35234_c: 2-Phospho-D-glycerate 2,3-phosphomutase | 3-Phosphoglycerate ⇌ 2-Phospho-D-glycerate | cytosol | 5.4.2.1, 5.4.2.11, 5.4.2.12 | mib:UY43_C0001G0586 or gvg:HMPREF0421_20538 or bcho:BcFMB_06125 | -
rxn37953_c: 14-3-2-protein | 2-Phospho-D-glycerate ⇌ Phosphoenolpyruvate + H2O | cytosol | 4.2.1.11 | gva:HMPREF0424_0662 | -
rxn15095_c: Alpha-D-Glucose-1-Phosphate Phosphohydrolase | H2O + Glucose-1-phosphate → Phosphate + ALPHA-D-GLUCOSE | cytosol | 3.1.3.10 | gvh:HMPREF9231_1023 | -
rxn38034_c: ALCOHOL-DEHYDROG-RXN | Ethanol + NAD ⇌ NADH + H+ + Acetaldehyde | cytosol | 1.1.1.1, 1.1.1.71 | gva:HMPREF0424_0254 | -
rxn38097_c: 1,6-Diphosphofructose aldolase | 1,6-di-O-phosphonato-beta-D-fructofuranose ⇌ Glycerone-phosphate + Glyceraldehyde3-phosphate | cytosol | 4.1.2.13 | gva:HMPREF0424_0114 | -
rxn33035_c: Triosephosphate Isomerase | Glyceraldehyde3-phosphate ⇌ Glycerone-phosphate | cytosol | 5.3.1.1 | tgy:X802_05030 or gva:HMPREF0424_0907 | -

Genes: gva:HMPREF0424_0662, gva:HMPREF0424_0607, tgy:X802_05030, gva:HMPREF0424_0907, gva:HMPREF0424_0343, sniv:SFSGTM_15350, gva:HMPREF0424_0663, dsd:GD606_04755, gva:HMPREF0424_0908, gva:HMPREF0424_1043, stur:STURON_00823, gva:HMPREF0424_0298, mib:UY43_C0001G0586, gvg:HMPREF0421_20538, bcho:BcFMB_06125, gvh:HMPREF9231_1023, gva:HMPREF0424_0254, gva:HMPREF0424_0471, gva:HMPREF0424_0114